# Metabolic pathways - Nakamurella multipartita (part 3 of 8)
KEGG pathway nml01100
Organism: Nakamurella multipartita (Prokaryotes > Bacteria > Actinomycetota > Nakamurella)
Derived from the reference map by orthology, which does not show that the pathway is active here.

[Thiamine salvage pathway, HMP/HET => TMP (module M00899, complete in this genome)]
(4) 4-Amino-5-hydroxymethyl-2-methylpyrimidine diphosphate + 4-Methyl-5-(2-phosphooxyethyl)thiazole <=> Thiamin monophosphate. 4-Amino-5-hydroxymethyl-2-methylpyrimidine diphosphate + 4-Methyl-5-(2-phosphooxyethyl)thiazole <=> Diphosphate + Thiamin monophosphate (R03223, EC 2.5.1.3). Catalysed by thiamine-phosphate pyrophosphorylase: Namu_4886, Namu_5185.

[Serine biosynthesis, glycerate-3P => serine (module M00020, complete in this genome)]
(1) 3-Phospho-D-glycerate <=> 3-Phosphonooxypyruvate. 3-Phospho-D-glycerate + NAD+ <=> 3-Phosphonooxypyruvate + NADH + H+ (R01513, EC 1.1.1.95). Catalysed by D-3-phosphoglycerate dehydrogenase / 2-oxoglutarate reductase: Namu_1471.
(2) 3-Phosphonooxypyruvate <=> O-Phospho-L-serine. O-Phospho-L-serine + 2-Oxoglutarate <=> 3-Phosphonooxypyruvate + L-Glutamate (R04173, EC 2.6.1.52). Catalysed by phosphoserine aminotransferase: Namu_4709.
(3) O-Phospho-L-serine <=> L-Serine. O-Phospho-L-serine + H2O <=> L-Serine + Orthophosphate (R00582, EC 3.1.3.3). Catalysed by phosphoserine phosphatase: Namu_1688.

[C10-C20 isoprenoid biosynthesis, bacteria (module M00364, complete in this genome)]
(1) Dimethylallyl diphosphate + Isopentenyl diphosphate <=> Geranyl diphosphate. Dimethylallyl diphosphate + Isopentenyl diphosphate <=> Diphosphate + Geranyl diphosphate (R01658, EC 2.5.1.1). Catalysed by geranylgeranyl diphosphate synthase, type I: Namu_2503, Namu_3199.
(2) Geranyl diphosphate + Isopentenyl diphosphate <=> trans,trans-Farnesyl diphosphate. Geranyl diphosphate + Isopentenyl diphosphate <=> Diphosphate + trans,trans-Farnesyl diphosphate (R02003, EC 2.5.1.10). Catalysed by geranylgeranyl diphosphate synthase, type I: Namu_2503, Namu_3199.
(3) trans,trans-Farnesyl diphosphate + Isopentenyl diphosphate <=> Geranylgeranyl diphosphate. trans,trans-Farnesyl diphosphate + Isopentenyl diphosphate <=> Diphosphate + Geranylgeranyl diphosphate (R02061, EC 2.5.1.29). Catalysed by geranylgeranyl diphosphate synthase, type I: Namu_2503, Namu_3199.

[Proline biosynthesis, glutamate => proline (module M00015, complete in this genome)]
(1) L-Glutamate <=> L-Glutamyl 5-phosphate. ATP + L-Glutamate <=> ADP + L-Glutamyl 5-phosphate (R00239, EC 2.7.2.11). Catalysed by glutamate 5-kinase: Namu_1506.
(2) L-Glutamyl 5-phosphate <=> L-Glutamate 5-semialdehyde. L-Glutamate 5-semialdehyde + Orthophosphate + NADP+ <=> L-Glutamyl 5-phosphate + NADPH + H+ (R03313, EC 1.2.1.41). Catalysed by glutamate-5-semialdehyde dehydrogenase: Namu_1507.
(3) L-Glutamate 5-semialdehyde <=> (S)-1-Pyrroline-5-carboxylate. L-Glutamate 5-semialdehyde <=> (S)-1-Pyrroline-5-carboxylate + H2O (R03314). Non-enzymatic.
(4) (S)-1-Pyrroline-5-carboxylate <=> L-Proline. Reaction R01251 (Namu_0898), as in step 3 of module M00972.

[Propanoyl-CoA metabolism, propanoyl-CoA => succinyl-CoA (module M00741, complete in this genome)]
(1) Propanoyl-CoA <=> (S)-Methylmalonyl-CoA. ATP + Propanoyl-CoA + HCO3- <=> ADP + Orthophosphate + (S)-Methylmalonyl-CoA (R01859, EC 6.4.1.3). Catalysed by acetyl-CoA/propionyl-CoA/long-chain acyl-CoA carboxylase, biotin carboxylase, biotin carboxyl carrier protein: Namu_1728, Namu_4233; acetyl-CoA/propionyl-CoA carboxylase carboxyl transferase subunit: Namu_2037; propionyl-CoA/long-chain acyl-CoA carboxylase carboxyl transferase subunit: Namu_4230.
(2) (S)-Methylmalonyl-CoA <=> (R)-Methylmalonyl-CoA. (R)-Methylmalonyl-CoA <=> (S)-Methylmalonyl-CoA (R02765, EC 5.1.99.1). Catalysed by methylmalonyl-CoA/ethylmalonyl-CoA epimerase: Namu_3104.
(3) (R)-Methylmalonyl-CoA <=> Succinyl-CoA (R00833, EC 5.4.99.2). Catalysed by methylmalonyl-CoA mutase: Namu_5166, Namu_5167; methylmalonyl-CoA mutase, C-terminal domain: Namu_1263.

[Assimilatory nitrate reduction, nitrate => ammonia (module M00531, complete in this genome)]
(1) Nitrate <=> Nitrite. Nitrite + Acceptor + H2O <=> Nitrate + Reduced acceptor (R00798, EC 1.7.99.-). Catalysed by nitrate reductase / nitrite oxidoreductase, alpha subunit: Namu_0900, Namu_3675; nitrate reductase / nitrite oxidoreductase, beta subunit: Namu_0901, Namu_3674; assimilatory nitrate reductase catalytic subunit: Namu_2244; nitrate reductase gamma subunit: Namu_0903, Namu_3672.
(2) Nitrite <=> Ammonia. Ammonia + 3 NAD+ + 2 H2O <=> Nitrite + 3 NADH + 3 H+ (R00787, EC 1.7.1.4). Catalysed by nitrite reductase [NAD(P)H] small subunit: Namu_2246; nitrite reductase [NAD(P)H] large subunit: Namu_2245. Alternatively: Ammonia + 3 NADP+ + 2 H2O <=> Nitrite + 3 NADPH + 3 H+ (R00789, EC 1.7.1.4). Catalysed by nitrite reductase [NAD(P)H] small subunit: Namu_2246; nitrite reductase [NAD(P)H] large subunit: Namu_2245.

[Pyruvate oxidation, pyruvate => acetyl-CoA (module M00307, complete in this genome)]
(1) Pyruvate + Thiamin diphosphate => 2-(alpha-Hydroxyethyl)thiamine diphosphate. Pyruvate + Thiamin diphosphate <=> 2-(alpha-Hydroxyethyl)thiamine diphosphate + CO2 (R00014, EC 1.2.4.1, 2.2.1.6). Catalysed by pyruvate dehydrogenase E1 component: Namu_2054; acetolactate synthase I/II/III large subunit: Namu_1466; acetolactate synthase I/III small subunit: Namu_1467.
(2) 2-(alpha-Hydroxyethyl)thiamine diphosphate + Enzyme N6-(lipoyl)lysine <=> [Dihydrolipoyllysine-residue acetyltransferase] S-acetyldihydrolipoyllysine + Thiamin diphosphate (R03270, EC 1.2.4.1). Catalysed by pyruvate dehydrogenase E1 component: Namu_2054.
(3) [Dihydrolipoyllysine-residue acetyltransferase] S-acetyldihydrolipoyllysine => Acetyl-CoA + Enzyme N6-(dihydrolipoyl)lysine. Acetyl-CoA + Enzyme N6-(dihydrolipoyl)lysine <=> CoA + [Dihydrolipoyllysine-residue acetyltransferase] S-acetyldihydrolipoyllysine (R02569, EC 2.3.1.12). Catalysed by pyruvate dehydrogenase E2 component (dihydrolipoyllysine-residue acetyltransferase): Namu_1087, Namu_1864, Namu_2115, Namu_3320, Namu_3439, Namu_4107.
Alternative to steps 1-3: Pyruvate <=> Acetyl-CoA. Pyruvate + CoA + NAD+ <=> Acetyl-CoA + CO2 + NADH + H+ (R00209, EC 1.2.1.104). Catalysed by pyruvate dehydrogenase E1 component: Namu_2054; dihydrolipoyl dehydrogenase: Namu_1865, Namu_4108; pyruvate dehydrogenase E2 component (dihydrolipoyllysine-residue acetyltransferase): Namu_1087, Namu_1864, Namu_2115, Namu_3320, Namu_3439, Namu_4107. Alternatively: 2 Reduced ferredoxin + Acetyl-CoA + CO2 + 2 H+ <=> 2 Oxidized ferredoxin + Pyruvate + CoA (R01196, EC 1.2.7.11). Catalysed by 2-oxoglutarate/2-oxoacid ferredoxin oxidoreductase subunit alpha: Namu_5378; 2-oxoglutarate/2-oxoacid ferredoxin oxidoreductase subunit beta: Namu_5377.
(4) Enzyme N6-(dihydrolipoyl)lysine <=> Enzyme N6-(lipoyl)lysine. Reaction R07618 (Namu_1865, Namu_4108), as in step 6 of module M00009.

[Phosphatidylethanolamine (PE) biosynthesis, PA => PS => PE (module M00093, complete in this genome)]
(1) Phosphatidate <=> CDP-diacylglycerol. CTP + Phosphatidate <=> Diphosphate + CDP-diacylglycerol (R01799, EC 2.7.7.41). Catalysed by phosphatidate cytidylyltransferase: Namu_3109.
(2) CDP-diacylglycerol <=> Phosphatidylserine. CDP-diacylglycerol + L-Serine <=> CMP + Phosphatidylserine (R01800, EC 2.7.8.8). Catalysed by CDP-diacylglycerol---serine O-phosphatidyltransferase: Namu_4867.
(3) Phosphatidylserine <=> Phosphatidylethanolamine. Phosphatidylserine <=> Phosphatidylethanolamine + CO2 (R02055, EC 4.1.1.65). Catalysed by phosphatidylserine decarboxylase: Namu_4866.

[Arginine biosynthesis, ornithine => arginine (module M00844, complete in this genome)]
(1) Carbamoyl phosphate + L-Ornithine <=> L-Citrulline. Carbamoyl phosphate + L-Ornithine <=> Orthophosphate + L-Citrulline (R01398, EC 2.1.3.3). Catalysed by ornithine carbamoyltransferase: Namu_3872, Namu_4127.
(2) L-Citrulline + L-Aspartate <=> N-(L-Arginino)succinate. ATP + L-Citrulline + L-Aspartate <=> AMP + Diphosphate + N-(L-Arginino)succinate (R01954, EC 6.3.4.5). Catalysed by argininosuccinate synthase: Namu_4125.
(3) N-(L-Arginino)succinate <=> L-Arginine + Fumarate. N-(L-Arginino)succinate <=> Fumarate + L-Arginine (R01086, EC 4.3.2.1). Catalysed by argininosuccinate lyase: Namu_4124.

[GDP-Man biosynthesis, Fru-6P => GDP-Man (module M01000, complete in this genome)]
(1) D-Fructose 6-phosphate <=> D-Mannose 6-phosphate. D-Mannose 6-phosphate <=> D-Fructose 6-phosphate (R00772, EC 5.3.1.8). Catalysed by mannose-6-phosphate isomerase: Namu_2253, Namu_4165.
(2) D-Mannose 6-phosphate <=> D-Mannose 1-phosphate (R01818, EC 5.4.2.8). Catalysed by phosphomannomutase: Namu_1352, Namu_4168.
(3) D-Mannose 1-phosphate <=> GDP-mannose. GTP + D-Mannose 1-phosphate <=> Diphosphate + GDP-mannose (R00885, EC 2.7.7.13). Catalysed by mannose-1-phosphate guanylyltransferase: Namu_4179.

[Cysteine biosynthesis, serine => cysteine (module M00021, complete in this genome)]
(1) L-Serine <=> O-Acetyl-L-serine. L-Serine + Acetyl-CoA <=> O-Acetyl-L-serine + CoA (R00586, EC 2.3.1.30). Catalysed by serine O-acetyltransferase: Namu_1670, Namu_3306.
(2) O-Acetyl-L-serine + Hydrogen sulfide <=> L-Cysteine. O-Acetyl-L-serine + Hydrogen sulfide <=> L-Cysteine + Acetate (R00897, EC 2.5.1.47). Catalysed by cysteine synthase: Namu_1671.

[Phosphate acetyltransferase-acetate kinase pathway, acetyl-CoA => acetate (module M00579, complete in this genome)]
(1) Acetyl-CoA <=> Acetyl phosphate. Acetyl-CoA + Orthophosphate <=> CoA + Acetyl phosphate (R00230, EC 2.3.1.8). Catalysed by phosphate acetyltransferase: Namu_0579.
(2) Acetyl phosphate <=> Acetate. ATP + Acetate <=> ADP + Acetyl phosphate (R00315, EC 2.7.2.1). Catalysed by acetate kinase: Namu_0580.

[UDP-Galf biosynthesis, UDP-Glc => UDP-Galf (module M01004, complete in this genome)]
(1) UDP-glucose <=> UDP-alpha-D-galactose (R00291, EC 5.1.3.2). Catalysed by UDP-glucose 4-epimerase: Namu_0914, Namu_1769, Namu_4189, Namu_4201, Namu_4862.
(2) UDP-alpha-D-galactose <=> UDP-alpha-D-galactofuranose (R00505, EC 5.4.99.9). Catalysed by UDP-galactopyranose mutase: Namu_4186.

[beta-Oxidation (module M00087, partly present)]
(1) Palmitoyl-CoA <=> trans-Hexadec-2-enoyl-CoA. Palmitoyl-CoA + FAD <=> trans-Hexadec-2-enoyl-CoA + FADH2 (R01279, EC 1.3.8.7). Catalysed by acyl-CoA dehydrogenase: Namu_2477.
(2) trans-Hexadec-2-enoyl-CoA <=> (S)-3-Hydroxyhexadecanoyl-CoA. Reaction R04738. No gene is listed for this step.
(3) (S)-3-Hydroxyhexadecanoyl-CoA <=> 3-Oxopalmitoyl-CoA. Reaction R04737. No gene is listed for this step.
(4) 3-Oxopalmitoyl-CoA <=> Tetradecanoyl-CoA + Acetyl-CoA. Tetradecanoyl-CoA + Acetyl-CoA <=> CoA + 3-Oxopalmitoyl-CoA (R03991, EC 2.3.1.16). Catalysed by acetyl-CoA acyltransferase: Namu_3548, Namu_5371.
(5) Tetradecanoyl-CoA <=> trans-Tetradec-2-enoyl-CoA. Tetradecanoyl-CoA + FAD <=> trans-Tetradec-2-enoyl-CoA + FADH2 (R03990, EC 1.3.8.7). Catalysed by acyl-CoA dehydrogenase: Namu_2477.
(6) trans-Tetradec-2-enoyl-CoA <=> (S)-3-Hydroxytetradecanoyl-CoA. Reaction R04740. No gene is listed for this step.
(7) (S)-3-Hydroxytetradecanoyl-CoA <=> 3-Oxotetradecanoyl-CoA. Reaction R04739. No gene is listed for this step.
(8) 3-Oxotetradecanoyl-CoA <=> Lauroyl-CoA + Acetyl-CoA. Lauroyl-CoA + Acetyl-CoA <=> CoA + 3-Oxotetradecanoyl-CoA (R03858, EC 2.3.1.16). Catalysed by acetyl-CoA acyltransferase: Namu_3548, Namu_5371.
(9) Lauroyl-CoA <=> 2-trans-Dodecenoyl-CoA. Lauroyl-CoA + FAD <=> 2-trans-Dodecenoyl-CoA + FADH2 (R03857, EC 1.3.8.7). Catalysed by acyl-CoA dehydrogenase: Namu_2477.
(10) 2-trans-Dodecenoyl-CoA <=> (S)-3-Hydroxydodecanoyl-CoA. Reaction R04170. No gene is listed for this step.
(11) (S)-3-Hydroxydodecanoyl-CoA <=> 3-Oxododecanoyl-CoA. Reaction R04741. No gene is listed for this step.
(12) 3-Oxododecanoyl-CoA <=> Decanoyl-CoA + Acetyl-CoA. Decanoyl-CoA + Acetyl-CoA <=> CoA + 3-Oxododecanoyl-CoA (R04742, EC 2.3.1.16). Catalysed by acetyl-CoA acyltransferase: Namu_3548, Namu_5371.
(13) Decanoyl-CoA <=> trans-Dec-2-enoyl-CoA. Decanoyl-CoA + FAD <=> trans-Dec-2-enoyl-CoA + FADH2 (R04754, EC 1.3.8.7). Catalysed by acyl-CoA dehydrogenase: Namu_2477.
(14) trans-Dec-2-enoyl-CoA <=> (S)-Hydroxydecanoyl-CoA. Reaction R04744. No gene is listed for this step.
(15) (S)-Hydroxydecanoyl-CoA <=> 3-Oxodecanoyl-CoA. Reaction R04743. No gene is listed for this step.
(16) 3-Oxodecanoyl-CoA <=> Octanoyl-CoA + Acetyl-CoA. Octanoyl-CoA + Acetyl-CoA <=> CoA + 3-Oxodecanoyl-CoA (R03778, EC 2.3.1.16). Catalysed by acetyl-CoA acyltransferase: Namu_3548, Namu_5371.
(17) Octanoyl-CoA <=> trans-Oct-2-enoyl-CoA. Octanoyl-CoA + FAD <=> trans-Oct-2-enoyl-CoA + FADH2 (R03777, EC 1.3.8.7). Catalysed by acyl-CoA dehydrogenase: Namu_2477.
(18) trans-Oct-2-enoyl-CoA <=> (S)-3-Hydroxyoctanoyl-CoA. Reaction R04746. No gene is listed for this step.
(19) (S)-3-Hydroxyoctanoyl-CoA <=> 3-Oxooctanoyl-CoA. Reaction R04745. No gene is listed for this step.
(20) 3-Oxooctanoyl-CoA <=> Hexanoyl-CoA + Acetyl-CoA. Hexanoyl-CoA + Acetyl-CoA <=> CoA + 3-Oxooctanoyl-CoA (R04747, EC 2.3.1.16). Catalysed by acetyl-CoA acyltransferase: Namu_3548, Namu_5371.
(21) Hexanoyl-CoA <=> trans-Hex-2-enoyl-CoA. Hexanoyl-CoA + FAD <=> trans-Hex-2-enoyl-CoA + FADH2 (R04751, EC 1.3.8.7). Catalysed by acyl-CoA dehydrogenase: Namu_2477.
(22) trans-Hex-2-enoyl-CoA <=> (S)-Hydroxyhexanoyl-CoA. Reaction R04749. No gene is listed for this step.
(23) (S)-Hydroxyhexanoyl-CoA <=> 3-Oxohexanoyl-CoA. Reaction R04748. No gene is listed for this step.
(24) 3-Oxohexanoyl-CoA <=> Butanoyl-CoA + Acetyl-CoA. Acetyl-CoA + Butanoyl-CoA <=> CoA + 3-Oxohexanoyl-CoA (R01177, EC 2.3.1.16, 2.3.1.9). Catalysed by acetyl-CoA C-acetyltransferase: Namu_2198, Namu_4654; acetyl-CoA acyltransferase: Namu_3548, Namu_5371.
(25) Butanoyl-CoA <=> Crotonoyl-CoA. Butanoyl-CoA + FAD <=> FADH2 + Crotonoyl-CoA (R01175, EC 1.3.8.7). Catalysed by acyl-CoA dehydrogenase: Namu_2477.
(26) Crotonoyl-CoA <=> (S)-3-Hydroxybutanoyl-CoA. (S)-3-Hydroxybutanoyl-CoA <=> Crotonoyl-CoA + H2O (R03026, EC 4.2.1.150). Catalysed by short-chain-enoyl-CoA hydratase: Namu_0873.
(27) (S)-3-Hydroxybutanoyl-CoA <=> Acetoacetyl-CoA. Reaction R01975. No gene is listed for this step.
(28) Acetoacetyl-CoA <=> Acetyl-CoA. 2 Acetyl-CoA <=> CoA + Acetoacetyl-CoA (R00238, EC 2.3.1.16, 2.3.1.9). Catalysed by acetyl-CoA C-acetyltransferase: Namu_2198, Namu_4654; acetyl-CoA acyltransferase: Namu_3548, Namu_5371.

[Reductive citrate cycle (Arnon-Buchanan cycle) (module M00173, partly present)]
(1) Acetyl-CoA <=> Pyruvate. Reaction R01196 (Namu_5378, Namu_5377), as in the alternative to steps 1-3 of module M00307.
(2) Pyruvate <=> Phosphoenolpyruvate. ATP + Pyruvate + Orthophosphate <=> AMP + Phosphoenolpyruvate + Diphosphate (R00206, EC 2.7.9.1). Catalysed by pyruvate, orthophosphate dikinase: Namu_2357, Namu_4080.
(3) Phosphoenolpyruvate <=> Oxaloacetate. Orthophosphate + Oxaloacetate <=> H2O + Phosphoenolpyruvate + CO2 (R00345, EC 4.1.1.31). Catalysed by phosphoenolpyruvate carboxylase: Namu_4447.
Alternative to steps 2-3: Pyruvate <=> Oxaloacetate. ATP + Pyruvate + HCO3- <=> ADP + Orthophosphate + Oxaloacetate (R00344, EC 6.4.1.1). Catalysed by pyruvate carboxylase: Namu_1877.
(4) Oxaloacetate <=> (S)-Malate. Reaction R00342 (Namu_2256, Namu_2341), as in step 10 of module M00009.
(5) (S)-Malate <=> Fumarate. Reaction R01082 (Namu_4397), as in step 9 of module M00009.
(6) Fumarate <=> Succinate. Reaction R02164 (Namu_1309, Namu_4026, Namu_1308, Namu_4027, Namu_1311, Namu_1310), as in step 8 of module M00009.
(7) Succinate <=> Succinyl-CoA. Reaction R00405 (Namu_1266, Namu_1265), as in step 7 of module M00009.
(8) Succinyl-CoA <=> 2-Oxoglutarate. Reaction R01197 (Namu_5378, Namu_5377), as in the alternative to steps 4-5 of module M00009.
(9) 2-Oxoglutarate <=> Isocitrate. Reaction R00267 (Namu_1281), as in step 3 of module M00009.
(10) Isocitrate <=> cis-Aconitate. Reaction R01900 (Namu_2293, Namu_3640), as in step 2 of module M00009.
(11) cis-Aconitate <=> Citrate. Reaction R01325 (Namu_2293, Namu_3640), as in step 2 of module M00009.
(12) Citrate <=> (3S)-Citryl-CoA. Reaction R01322. No gene is listed for this step.
(13) (3S)-Citryl-CoA <=> Oxaloacetate + Acetyl-CoA. Reaction R00354. No gene is listed for this step.

[Tetrahydrofolate biosynthesis, GTP => THF (module M00126, partly present)]
(1) GTP <=> Formamidopyrimidine nucleoside triphosphate. GTP + H2O <=> Formamidopyrimidine nucleoside triphosphate (R00428, EC 3.5.4.16). Catalysed by GTP cyclohydrolase IA: Namu_0849, Namu_3643.
(2) Formamidopyrimidine nucleoside triphosphate <=> 2,5-Diaminopyrimidine nucleoside triphosphate. Formamidopyrimidine nucleoside triphosphate + H2O <=> 2,5-Diaminopyrimidine nucleoside triphosphate + Formate (R05046, EC 3.5.4.16). Catalysed by GTP cyclohydrolase IA: Namu_0849, Namu_3643.
(3) 2,5-Diaminopyrimidine nucleoside triphosphate <=> 2,5-Diamino-6-(5'-triphosphoryl-3',4'-trihydroxy-2'-oxopentyl)-amino-4-oxopyrimidine (R05048, EC 3.5.4.16). Catalysed by GTP cyclohydrolase IA: Namu_0849, Namu_3643.
(4) 2,5-Diamino-6-(5'-triphosphoryl-3',4'-trihydroxy-2'-oxopentyl)-amino-4-oxopyrimidine <=> 7,8-Dihydroneopterin 3'-triphosphate. 7,8-Dihydroneopterin 3'-triphosphate + H2O <=> 2,5-Diamino-6-(5'-triphosphoryl-3',4'-trihydroxy-2'-oxopentyl)-amino-4-oxopyrimidine (R04639, EC 3.5.4.16). Catalysed by GTP cyclohydrolase IA: Namu_0849, Namu_3643.
(5) 7,8-Dihydroneopterin 3'-triphosphate <=> Dihydroneopterin phosphate. Reaction R04638. No gene is listed for this step.
(6) Dihydroneopterin phosphate <=> 7,8-Dihydroneopterin. Reaction R04621. No gene is listed for this step.
(7) 7,8-Dihydroneopterin <=> 6-(Hydroxymethyl)-7,8-dihydropterin. 7,8-Dihydroneopterin <=> Glycolaldehyde + 6-(Hydroxymethyl)-7,8-dihydropterin (R03504, EC 4.1.2.25). Catalysed by 7,8-dihydroneopterin aldolase/epimerase/oxygenase: Namu_0851.
(8) 6-(Hydroxymethyl)-7,8-dihydropterin <=> 6-Hydroxymethyl-7,8-dihydropterin diphosphate. ATP + 6-(Hydroxymethyl)-7,8-dihydropterin <=> AMP + 6-Hydroxymethyl-7,8-dihydropterin diphosphate (R03503, EC 2.7.6.3). Catalysed by 2-amino-4-hydroxy-6-hydroxymethyldihydropteridine diphosphokinase: Namu_0852.
(9) From the product of step 7: 6-(Hydroxymethyl)-7,8-dihydropterin <=> Dihydropteroate. 6-(Hydroxymethyl)-7,8-dihydropterin + 4-Aminobenzoate <=> Dihydropteroate + H2O (R03066, EC 2.5.1.15). Catalysed by dihydropteroate synthase: Namu_0850.
(10) From the product of step 8: 6-Hydroxymethyl-7,8-dihydropterin diphosphate <=> Dihydropteroate. 6-Hydroxymethyl-7,8-dihydropterin diphosphate + 4-Aminobenzoate <=> Diphosphate + Dihydropteroate (R03067, EC 2.5.1.15). Catalysed by dihydropteroate synthase: Namu_0850.
(11) Dihydropteroate <=> Dihydrofolate. ATP + Dihydropteroate + L-Glutamate <=> ADP + Orthophosphate + Dihydrofolate (R02237, EC 6.3.2.12, 6.3.2.17). Catalysed by dihydrofolate synthase / folylpolyglutamate synthase: Namu_1496.
(12) Dihydrofolate <=> Tetrahydrofolate. Tetrahydrofolate + NAD+ <=> Dihydrofolate + NADH + H+ (R00936, EC 1.5.1.3). Catalysed by dihydrofolate reductase: Namu_2811. Alternatively: Tetrahydrofolate + NADP+ <=> Dihydrofolate + NADPH + H+ (R00939, EC 1.5.1.3). Catalysed by dihydrofolate reductase: Namu_2811.

[Cobalamin biosynthesis, aerobic, uroporphyrinogen III => precorrin 2 => cobyrinate a,c-diamide (module M00925, partly present)]
(1) Uroporphyrinogen III <=> Precorrin 2. Reaction R03194 (Namu_2248, Namu_0162, Namu_0920), as in step 6 of module M00846.
(2) Precorrin 2 <=> Precorrin 3A. S-Adenosyl-L-methionine + Precorrin 2 <=> S-Adenosyl-L-homocysteine + Precorrin 3A + H+ (R03948, EC 2.1.1.130). Catalysed by precorrin-2 C20-methyltransferase / precorrin-3B C17-methyltransferase: Namu_0153.
(3) Precorrin 3A <=> Precorrin 3B. Precorrin 3A + Oxygen + NADH + H+ <=> Precorrin 3B + NAD+ + H2O (R05217, EC 1.14.13.83). Catalysed by precorrin-3B synthase: Namu_0151.
(4) Precorrin 3B <=> Precorrin 4. S-Adenosyl-L-methionine + Precorrin 3B <=> S-Adenosyl-L-homocysteine + Precorrin 4 (R05180, EC 2.1.1.131). Catalysed by precorrin-2 C20-methyltransferase / precorrin-3B C17-methyltransferase: Namu_0153.
(5) Precorrin 4 <=> Precorrin 5. S-Adenosyl-L-methionine + Precorrin 4 <=> S-Adenosyl-L-homocysteine + Precorrin 5 (R05181, EC 2.1.1.133). Catalysed by precorrin-4/cobalt-precorrin-4 C11-methyltransferase: Namu_0157.
(6) Precorrin 5 <=> Precorrin 6X. Precorrin 6X + Acetate + S-Adenosyl-L-homocysteine <=> Precorrin 5 + S-Adenosyl-L-methionine + H2O (R05219, EC 2.1.1.152). Catalysed by precorrin-6A synthase: Namu_0142.
(7) Precorrin 6X <=> Precorrin 6Y. Precorrin 6Y + NADP+ <=> Precorrin 6X + NADPH + H+ (R05150, EC 1.3.1.54). Catalysed by precorrin-6A/cobalt-precorrin-6A reductase: Namu_0176.
(8) Precorrin 6Y <=> Precorrin 8X. 2 S-Adenosyl-L-methionine + Precorrin 6Y <=> 2 S-Adenosyl-L-homocysteine + Precorrin 8X + CO2 (R05149, EC 2.1.1.132). Catalysed by precorrin-6B C5,15-methyltransferase / cobalt-precorrin-6B C5,C15-methyltransferase: Namu_0158.
(9) Precorrin 8X <=> Hydrogenobyrinate (R05177, EC 5.4.99.61). Catalysed by precorrin-8X/cobalt-precorrin-8 methylmutase: Namu_0152.
(10) Hydrogenobyrinate <=> Hydrogenobyrinate a,c diamide. Hydrogenobyrinate + 2 L-Glutamine + 2 ATP + 2 H2O <=> Hydrogenobyrinate a,c diamide + 2 Orthophosphate + 2 L-Glutamate + 2 ADP (R05224, EC 6.3.5.9). Catalysed by cobyrinic acid a,c-diamide synthase: Namu_0161.
(11) Hydrogenobyrinate a,c diamide <=> Cob(II)yrinate a,c diamide. Hydrogenobyrinate a,c diamide + Cobalt ion + ATP + H2O <=> Cob(II)yrinate a,c diamide + Orthophosphate + ADP + H+ (R05227, EC 6.6.1.2). Catalysed by cobaltochelatase CobN: Namu_0145.

[Heme biosynthesis, plants and bacteria, glutamate => heme (module M00121, partly present)]
(1) L-Glutamate <=> L-Glutamyl-tRNA(Glu). tRNA(Glu) + L-Glutamate + ATP <=> L-Glutamyl-tRNA(Glu) + Diphosphate + AMP (R05578, EC 6.1.1.17). Catalysed by glutamyl-tRNA synthetase: Namu_0570, Namu_1475.
(2) L-Glutamyl-tRNA(Glu) <=> (S)-4-Amino-5-oxopentanoate. Reaction R04109 (Namu_1549), as in step 1 of module M00846.
(3) (S)-4-Amino-5-oxopentanoate <=> 5-Aminolevulinate. Reaction R02272 (Namu_1541), as in step 2 of module M00846.
(4) 5-Aminolevulinate <=> Porphobilinogen. Reaction R00036 (Namu_1542), as in step 3 of module M00846.
(5) Porphobilinogen <=> Hydroxymethylbilane. Reaction R00084 (Namu_1544), as in step 4 of module M00846.
(6) Hydroxymethylbilane <=> Uroporphyrinogen III. Reaction R03165 (Namu_1543, Namu_2282, Namu_0920), as in step 5 of module M00846.
(7) Uroporphyrinogen III <=> Coproporphyrinogen III. Uroporphyrinogen III <=> Coproporphyrinogen III + 4 CO2 (R03197, EC 4.1.1.37). Catalysed by uroporphyrinogen decarboxylase: Namu_1548.
(8) Coproporphyrinogen III <=> Protoporphyrinogen IX. Reaction R03220 or R06895. No gene is listed for this step.
(9) Protoporphyrinogen IX <=> Protoporphyrin. Protoporphyrinogen IX + 3 Oxygen <=> Protoporphyrin + 3 Hydrogen peroxide (R03222, EC 1.3.3.4). Catalysed by protoporphyrinogen/coproporphyrinogen III oxidase: Namu_1547. Alternatively: Protoporphyrinogen IX + 3 Quinone <=> Protoporphyrin + 3 Hydroquinone (R09489, EC 1.3.5.3). Catalysed by menaquinone-dependent protoporphyrinogen oxidase: Namu_2438.
(10) Protoporphyrin <=> Heme. Protoporphyrin + Fe2+ <=> Heme + 2 H+ (R00310, EC 4.98.1.1). Catalysed by protoporphyrin/coproporphyrin ferrochelatase: Namu_1545.

[Riboflavin biosynthesis, plants and bacteria, GTP => riboflavin/FMN/FAD (module M00125, partly present)]
(1) GTP <=> 2,5-Diamino-6-(5-phospho-D-ribosylamino)pyrimidin-4(3H)-one. GTP + 4 H2O <=> Formate + 2,5-Diamino-6-(5-phospho-D-ribosylamino)pyrimidin-4(3H)-one + 2 Orthophosphate (R00425, EC 3.5.4.25). Catalysed by 3,4-dihydroxy 2-butanone 4-phosphate synthase / GTP cyclohydrolase II: Namu_4151.
(2) 2,5-Diamino-6-(5-phospho-D-ribosylamino)pyrimidin-4(3H)-one <=> 5-Amino-6-(5'-phosphoribosylamino)uracil. 2,5-Diamino-6-(5-phospho-D-ribosylamino)pyrimidin-4(3H)-one + H2O <=> 5-Amino-6-(5'-phosphoribosylamino)uracil + Ammonia (R03459, EC 3.5.4.26). Catalysed by diaminohydroxyphosphoribosylaminopyrimidine deaminase / 5-amino-6-(5-phosphoribosylamino)uracil reductase: Namu_0753.
(3) 5-Amino-6-(5'-phosphoribosylamino)uracil <=> 5-Amino-6-(5'-phospho-D-ribitylamino)uracil. 5-Amino-6-(5'-phospho-D-ribitylamino)uracil + NADP+ <=> 5-Amino-6-(5'-phosphoribosylamino)uracil + NADPH + H+ (R03458, EC 1.1.1.193). Catalysed by diaminohydroxyphosphoribosylaminopyrimidine deaminase / 5-amino-6-(5-phosphoribosylamino)uracil reductase: Namu_0753.
(4) 5-Amino-6-(5'-phospho-D-ribitylamino)uracil <=> 5-Amino-6-(1-D-ribitylamino)uracil. Reaction R07280. No gene is listed for this step.
(5) New starting compound: D-Ribulose 5-phosphate <=> L-3,4-Dihydroxybutan-2-one 4-phosphate. D-Ribulose 5-phosphate <=> L-3,4-Dihydroxybutan-2-one 4-phosphate + Formate (R07281, EC 4.1.99.12). Catalysed by 3,4-dihydroxy 2-butanone 4-phosphate synthase / GTP cyclohydrolase II: Namu_4151.
(6) 5-Amino-6-(1-D-ribitylamino)uracil + L-3,4-Dihydroxybutan-2-one 4-phosphate <=> 6,7-Dimethyl-8-(D-ribityl)lumazine. 5-Amino-6-(1-D-ribitylamino)uracil + L-3,4-Dihydroxybutan-2-one 4-phosphate <=> 6,7-Dimethyl-8-(D-ribityl)lumazine + 2 H2O + Orthophosphate (R04457, EC 2.5.1.78). Catalysed by 6,7-dimethyl-8-ribityllumazine synthase: Namu_4150.
(7) 6,7-Dimethyl-8-(D-ribityl)lumazine <=> Riboflavin. 2 6,7-Dimethyl-8-(D-ribityl)lumazine <=> Riboflavin + 5-Amino-6-(1-D-ribitylamino)uracil (R00066, EC 2.5.1.9). Catalysed by riboflavin synthase: Namu_4152.
(8) Riboflavin <=> FMN. ATP + Riboflavin <=> ADP + FMN (R00549, EC 2.7.1.26). Catalysed by riboflavin kinase / FMN adenylyltransferase: Namu_2214.
(9) FMN <=> FAD. ATP + FMN <=> Diphosphate + FAD (R00161, EC 2.7.7.2). Catalysed by riboflavin kinase / FMN adenylyltransferase: Namu_2214.

[Deoxyribonucleotide biosynthesis, ADP/GDP/CDP/UDP => dATP/dGTP/dCTP/dUTP (module M00053, partly present)]
(1) ADP <=> dADP. dADP + Thioredoxin disulfide + H2O <=> Thioredoxin + ADP (R02017, EC 1.17.4.1). Catalysed by ribonucleoside-diphosphate reductase alpha chain: Namu_3976.
(2) dADP <=> dATP. ATP + dADP <=> ADP + dATP (R01137, EC 2.7.4.6). Catalysed by nucleoside-diphosphate kinase: Namu_1498.
(3) New starting compound: GDP <=> dGDP. dGDP + Thioredoxin disulfide + H2O <=> GDP + Thioredoxin (R02019, EC 1.17.4.1). Catalysed by ribonucleoside-diphosphate reductase alpha chain: Namu_3976.
(4) dGDP <=> dGTP. ATP + dGDP <=> ADP + dGTP (R01857, EC 2.7.4.6). Catalysed by nucleoside-diphosphate kinase: Namu_1498.
(5) New starting compound: CDP <=> dCDP. dCDP + Thioredoxin disulfide + H2O <=> Thioredoxin + CDP (R02024, EC 1.17.4.1). Catalysed by ribonucleoside-diphosphate reductase alpha chain: Namu_3976.
(6) dCDP <=> dCTP. ATP + dCDP <=> ADP + dCTP (R02326, EC 2.7.4.6). Catalysed by nucleoside-diphosphate kinase: Namu_1498.
(7) New starting compound: UDP <=> dUDP. dUDP + Thioredoxin disulfide + H2O <=> Thioredoxin + UDP (R02018, EC 1.17.4.1). Catalysed by ribonucleoside-diphosphate reductase alpha chain: Namu_3976.
(8) dUDP <=> dUTP. ATP + dUDP <=> ADP + dUTP (R02331, EC 2.7.4.6). Catalysed by nucleoside-diphosphate kinase: Namu_1498.

[Leucine degradation, leucine => acetoacetate + acetyl-CoA (module M00036, partly present)]
(1) L-Leucine <=> 4-Methyl-2-oxopentanoate. L-Leucine + 2-Oxoglutarate <=> 4-Methyl-2-oxopentanoate + L-Glutamate (R01090, EC 2.6.1.42). Catalysed by branched-chain amino acid aminotransferase: Namu_1869.
(2) 4-Methyl-2-oxopentanoate + Enzyme N6-(lipoyl)lysine => [Dihydrolipoyllysine-residue (2-methylpropanoyl)transferase] S-(3-methylbutanoyl)dihydrolipoyllysine. 4-Methyl-2-oxopentanoate + Thiamin diphosphate <=> 3-Methyl-1-hydroxybutyl-ThPP + CO2 (R07601, EC 1.2.4.4). Catalysed by 2-oxoisovalerate dehydrogenase E1 component subunit alpha: Namu_5311; 2-oxoisovalerate dehydrogenase E1 component subunit beta: Namu_5310; 2-oxoisovalerate dehydrogenase E1 component: Namu_2114, Namu_3319. Then: 3-Methyl-1-hydroxybutyl-ThPP + Enzyme N6-(lipoyl)lysine <=> [Dihydrolipoyllysine-residue (2-methylpropanoyl)transferase] S-(3-methylbutanoyl)dihydrolipoyllysine + Thiamin diphosphate (R07602, EC 1.2.4.4). Catalysed by 2-oxoisovalerate dehydrogenase E1 component subunit alpha: Namu_5311; 2-oxoisovalerate dehydrogenase E1 component subunit beta: Namu_5310; 2-oxoisovalerate dehydrogenase E1 component: Namu_2114, Namu_3319.
(3) [Dihydrolipoyllysine-residue (2-methylpropanoyl)transferase] S-(3-methylbutanoyl)dihydrolipoyllysine <=> 3-Methylbutanoyl-CoA + Enzyme N6-(dihydrolipoyl)lysine. 3-Methylbutanoyl-CoA + Enzyme N6-(dihydrolipoyl)lysine <=> CoA + [Dihydrolipoyllysine-residue (2-methylpropanoyl)transferase] S-(3-methylbutanoyl)dihydrolipoyllysine (R04097, EC 2.3.1.168). Catalysed by 2-oxoisovalerate dehydrogenase E2 component (dihydrolipoyl transacylase): Namu_5309.
(4) Enzyme N6-(dihydrolipoyl)lysine <=> Enzyme N6-(lipoyl)lysine. Reaction R07618 (Namu_1865, Namu_4108), as in step 6 of module M00009.
(5) From the product of step 3: 3-Methylbutanoyl-CoA <=> 3-Methylcrotonyl-CoA. 3-Methylbutanoyl-CoA + FAD <=> 3-Methylcrotonyl-CoA + FADH2 (R04095, EC 1.3.8.7). Catalysed by acyl-CoA dehydrogenase: Namu_2477.
(6) 3-Methylcrotonyl-CoA <=> 3-Methylglutaconyl-CoA. ATP + 3-Methylcrotonyl-CoA + HCO3- <=> ADP + Orthophosphate + 3-Methylglutaconyl-CoA (R04138, EC 6.4.1.4). Catalysed by 3-methylcrotonyl-CoA carboxylase beta subunit: Namu_1729.
(7) 3-Methylglutaconyl-CoA <=> (S)-3-Hydroxy-3-methylglutaryl-CoA. Reaction R02085. No gene is listed for this step.
(8) (S)-3-Hydroxy-3-methylglutaryl-CoA <=> Acetoacetate. (S)-3-Hydroxy-3-methylglutaryl-CoA <=> Acetyl-CoA + Acetoacetate (R01360, EC 4.1.3.4). Catalysed by hydroxymethylglutaryl-CoA lyase: Namu_0348, Namu_4266.

[Heme biosynthesis, bacteria, glutamyl-tRNA => coproporphyrin III => heme (module M00926, partly present)]
(1) L-Glutamyl-tRNA(Glu) <=> (S)-4-Amino-5-oxopentanoate. Reaction R04109 (Namu_1549), as in step 1 of module M00846.
(2) (S)-4-Amino-5-oxopentanoate <=> 5-Aminolevulinate. Reaction R02272 (Namu_1541), as in step 2 of module M00846.
(3) 5-Aminolevulinate <=> Porphobilinogen. Reaction R00036 (Namu_1542), as in step 3 of module M00846.
(4) Porphobilinogen <=> Hydroxymethylbilane. Reaction R00084 (Namu_1544), as in step 4 of module M00846.
(5) Hydroxymethylbilane <=> Uroporphyrinogen III. Reaction R03165 (Namu_1543, Namu_2282, Namu_0920), as in step 5 of module M00846.
(6) Uroporphyrinogen III <=> Coproporphyrinogen III. Reaction R03197 (Namu_1548), as in step 7 of module M00121.
(7) Coproporphyrinogen III <=> Coproporphyrin III. Coproporphyrinogen III + 3 Oxygen <=> Coproporphyrin III + 3 Hydrogen peroxide (R04178, EC 1.3.3.15). Catalysed by protoporphyrinogen/coproporphyrinogen III oxidase: Namu_1547.
(8) Coproporphyrin III <=> Fe-coproporphyrin III. Fe-coproporphyrin III + 2 H+ <=> Coproporphyrin III + Fe2+ (R11329, EC 4.99.1.9). Catalysed by protoporphyrin/coproporphyrin ferrochelatase: Namu_1545.
(9) Fe-coproporphyrin III <=> Heme. Reaction R11522. No gene is listed for this step.
